Terpenoid backbone biosynthesis in Propionibacterium propionicum F0230a
Subsystem of AGORA 1.03 Propionibacterium propionicum F0230a, a genome-scale metabolic model of Propionibacterium propionicum F0230a. It holds 15 reactions and 8 genes.

1. 1-deoxy-D-xylulose 5-phosphate synthase (DXPS), EC 2.2.1.7
   Glyceraldehyde 3-phosphate + H+ + pyruvate => CO2 + 1-deoxy-D-xylulose 5-phosphate  (cytosol)
   Genes: 767029.3.peg.1506

2. 1-deoxy-D-xylulose reductoisomerase, reversible (DXPRIr)
   1-deoxy-D-xylulose 5-phosphate + H+ + NADPH <=> 2-C-methyl-D-erythritol 4-phosphate + NADP+  (cytosol)
   Genes: g.27741.CDS.1275

3. 2-C-methyl-D-erythritol 4-phosphate cytidylyltransferase (MEPCT), EC 2.7.7.60
   2-C-methyl-D-erythritol 4-phosphate + CTP + H+ => 4-(cytidine 5-diphospho)-2-C-methyl-D-erythritol + Diphosphate  (cytosol)
   Genes: g.27741.CDS.350

4. 4-(cytidine 5-diphospho)-2-C-methyl-D-erythritol kinase (CDPMEK), EC 2.7.1.148
   4-(cytidine 5-diphospho)-2-C-methyl-D-erythritol + ATP => 2-phospho-4-(cytidine 5-diphospho)-2-C-methyl-D-erythritol + ADP + H+  (cytosol)
   Genes: g.27741.CDS.429

5. 2-C-methyl-D-erythritol 2,4-cyclodiphosphate synthase (MECDPS), EC 4.6.1.12
   2-phospho-4-(cytidine 5-diphospho)-2-C-methyl-D-erythritol => 2-C-methyl-D-erythritol 2,4-cyclodiphosphate + CMP  (cytosol)
   Genes: g.27741.CDS.220

6. 2C-methyl-D-erythritol 2,4 cyclodiphosphate dehydratase (MECDPDH2)
   2-C-methyl-D-erythritol 2,4-cyclodiphosphate + NADH => 1-hydroxy-2-methyl-2-(E)-butenyl 4-diphosphate + H2O + NAD+  (cytosol)
   Genes: g.27741.CDS.1770

7. 1-hydroxy-2-methyl-2-(E)-butenyl 4-diphosphate reductase (dmpp) (DMPPS), EC 1.17.1.2
   1-hydroxy-2-methyl-2-(E)-butenyl 4-diphosphate + H+ + NADH => Dimethylallyl diphosphate + H2O + NAD+  (cytosol)
   Genes: g.27741.CDS.2586

8. 4-hydroxy-3-methylbut-2-enyl diphosphate reductase (NADP), reversible (DMPPS2r)
   1-hydroxy-2-methyl-2-(E)-butenyl 4-diphosphate + H+ + NADPH <=> Dimethylallyl diphosphate + H2O + NADP+  (cytosol)
   Genes: g.27741.CDS.2586

9. 1-hydroxy-2-methyl-2-(E)-butenyl 4-diphosphate reductase (ipdp) (IPDPS), EC 1.17.1.2
   1-hydroxy-2-methyl-2-(E)-butenyl 4-diphosphate + H+ + NADH => H2O + Isopentenyl diphosphate + NAD+  (cytosol)
   Genes: g.27741.CDS.2586

10. geranylgeranyltranstransferase (GGTT), EC 2.5.1.81
   2-trans,6-trans,10-trans-geranylgeranyl diphosphate(3-) + Isopentenyl diphosphate => all-trans-Pentaprenyl diphosphate + Diphosphate  (cytosol)
   Genes: g.27741.CDS.2718

11. trans-pentaprenyltranstransferase (PPTT), EC 2.5.1.-
   Isopentenyl diphosphate + all-trans-Pentaprenyl diphosphate => all-trans-Hexaprenyl diphosphate + Diphosphate  (cytosol)
   Genes: g.27741.CDS.2718

12. trans-hexaprenyltranstransferase (HEXTT), EC 2.5.1.-
   all-trans-Hexaprenyl diphosphate + Isopentenyl diphosphate => all-trans-Heptaprenyl diphosphate + Diphosphate  (cytosol)
   Genes: g.27741.CDS.2718

13. all-trans-Heptaprenyltransferase (HETT)
   all-trans-Heptaprenyl diphosphate + Isopentenyl diphosphate => all-trans-Octaprenyl diphosphate + Diphosphate  (cytosol)
   Genes: g.27741.CDS.2718

14. prenyl transferase (PREN)
   Farnesyl diphosphate + 4 Isopentenyl diphosphate => all-trans-Heptaprenyl diphosphate + 4 Diphosphate  (cytosol)

15. isopentenyl-diphosphateNAD(P)+ oxidoreductase (IPDPS2)
   1-hydroxy-2-methyl-2-(E)-butenyl 4-diphosphate + H+ + NADPH => H2O + Isopentenyl diphosphate + NADP+  (cytosol)
   Genes: g.27741.CDS.2586